Pathway: Microbial metabolism in diverse environments - Xylanimonas protaetiae (part 2 of 2)
KEGG pathway xya01120
Organism: Xylanimonas protaetiae (Prokaryotes > Bacteria > Actinomycetota > Xylanimonas)
Projected from a reference pathway through KEGG orthologs, so not all of it need apply to this organism.

Further reactions
* Phosphoenolpyruvate <=> Enolpyruvoyl-2-diphospho-5'-guanosine. Phosphoenolpyruvate + GTP <=> Enolpyruvoyl-2-diphospho-5'-guanosine + Diphosphate (R12646, EC 2.7.7.105). Catalysed by 2-phospho-L-lactate/phosphoenolpyruvate guanylyltransferase: cofC.
* Enolpyruvoyl-2-diphospho-5'-guanosine + 7,8-Didemethyl-8-hydroxy-5-deazariboflavin <=> Dehydro coenzyme F420-0. Enolpyruvoyl-2-diphospho-5'-guanosine + 7,8-Didemethyl-8-hydroxy-5-deazariboflavin <=> GMP + Dehydro coenzyme F420-0 (R12648, EC 2.7.8.28). Catalysed by LPPG:FO 2-phospho-L-lactate transferase: ET471_03440.
* Pyruvate <=> Acetyl-CoA. Pyruvate + CoA + NAD+ <=> Acetyl-CoA + CO2 + NADH + H+ (R00209, EC 1.2.1.104). Catalysed by pyruvate dehydrogenase E1 component: aceE (ET471_16450); dihydrolipoyl dehydrogenase: lpdA (ET471_00180); pyruvate dehydrogenase E2 component (dihydrolipoyllysine-residue acetyltransferase): sucB (ET471_15925).
* Pyruvate <=> Acetyl-CoA. Acetyl-CoA + Formate <=> CoA + Pyruvate (R00212, EC 2.3.1.54). Catalysed by formate C-acetyltransferase: pflB (ET471_15285).
* Succinate semialdehyde <=> Succinate. Succinate semialdehyde + NAD+ + H2O <=> Succinate + NADH + H+ (R00713, EC 1.2.1.16). Catalysed by succinate-semialdehyde dehydrogenase / glutarate-semialdehyde dehydrogenase: ET471_11570.
* Succinate semialdehyde <=> Succinate. Succinate semialdehyde + NADP+ + H2O <=> Succinate + NADPH + H+ (R00714, EC 1.2.1.16, 1.2.1.79). Catalysed by succinate-semialdehyde dehydrogenase / glutarate-semialdehyde dehydrogenase: ET471_11570.
* (S)-3-Hydroxybutanoyl-CoA <=> Acetoacetyl-CoA. (S)-3-Hydroxybutanoyl-CoA + NADP+ <=> Acetoacetyl-CoA + NADPH + H+ (R01976, EC 1.1.1.157). Catalysed by 3-hydroxybutyryl-CoA dehydrogenase: ET471_16190.
* Oxaloacetate <=> Phosphoenolpyruvate. GTP + Oxaloacetate <=> GDP + Phosphoenolpyruvate + CO2 (R00431, EC 4.1.1.32). Catalysed by phosphoenolpyruvate carboxykinase (GTP): ET471_07415.
* Oxaloacetate <=> Phosphoenolpyruvate. ITP + Oxaloacetate <=> IDP + Phosphoenolpyruvate + CO2 (R00726, EC 4.1.1.32). Catalysed by phosphoenolpyruvate carboxykinase (GTP): ET471_07415.
* L-Glutamate <=> L-Glutamine. 2 L-Glutamate + NADP+ <=> L-Glutamine + 2-Oxoglutarate + NADPH + H+ (R00114, EC 1.4.1.13). Catalysed by glutamate synthase (NADPH) large chain: gltB; glutamate synthase (NADPH) small chain: ET471_13290.
* L-Glutamate <=> 2-Oxoglutarate. L-Glutamate + NAD+ + H2O <=> 2-Oxoglutarate + Ammonia + NADH + H+ (R00243, EC 1.4.1.3). Catalysed by glutamate dehydrogenase (NAD(P)+): ET471_01910.
* 2-Oxoglutarate <=> Succinyl-CoA. 2-Oxoglutarate + CoA + NAD+ <=> Succinyl-CoA + CO2 + NADH + H+ (R08549, EC 1.2.1.105). Catalysed by dihydrolipoyl dehydrogenase: lpdA; multifunctional 2-oxoglutarate metabolism enzyme: ET471_01290.
* L-Glutamate <=> L-Glutamyl-tRNA(Glu). tRNA(Glu) + L-Glutamate + ATP <=> L-Glutamyl-tRNA(Glu) + Diphosphate + AMP (R05578, EC 6.1.1.17). Catalysed by glutamyl-tRNA synthetase: ET471_00265.
* L-Glutamyl-tRNA(Glu) <=> (S)-4-Amino-5-oxopentanoate. L-Glutamyl-tRNA(Glu) + NADPH + H+ <=> (S)-4-Amino-5-oxopentanoate + tRNA(Glu) + NADP+ (R04109, EC 1.2.1.70). Catalysed by glutamyl-tRNA reductase: ET471_04555.
* (S)-4-Amino-5-oxopentanoate <=> 5-Aminolevulinate. 5-Aminolevulinate <=> (S)-4-Amino-5-oxopentanoate (R02272, EC 5.4.3.8). Catalysed by glutamate-1-semialdehyde 2,1-aminomutase: hemL (ET471_04590).
* 5-Aminolevulinate <=> Porphobilinogen. 2 5-Aminolevulinate <=> Porphobilinogen + 2 H2O (R00036, EC 4.2.1.24). Catalysed by porphobilinogen synthase: hemB (ET471_04585).
* Hydroxymethylbilane <=> Uroporphyrinogen III. Hydroxymethylbilane <=> Uroporphyrinogen III + H2O (R03165, EC 4.2.1.75). Catalysed by uroporphyrinogen-III synthase: ET471_04580, ET471_13970.
* Uroporphyrinogen III <=> Precorrin 2. 2 S-Adenosyl-L-methionine + Uroporphyrinogen III <=> 2 S-Adenosyl-L-homocysteine + Precorrin 2 (R03194, EC 2.1.1.107). Catalysed by uroporphyrin-III C-methyltransferase: cobA (ET471_09030).
* Isocitrate <=> Glyoxylate. Isocitrate <=> Succinate + Glyoxylate (R00479, EC 4.1.3.1). Catalysed by isocitrate/methylisocitrate lyase: aceA.
* 3-Phospho-D-glycerate <=> 3-Phosphonooxypyruvate. 3-Phospho-D-glycerate + NAD+ <=> 3-Phosphonooxypyruvate + NADH + H+ (R01513, EC 1.1.1.95). Catalysed by D-3-phosphoglycerate dehydrogenase / 2-oxoglutarate reductase: ET471_11760.
* D-Fructose 6-phosphate <=> D-Erythrose 4-phosphate. D-Fructose 6-phosphate + Orthophosphate <=> Acetyl phosphate + D-Erythrose 4-phosphate + H2O (R00761, EC 4.1.2.22). Catalysed by xylulose-5-phosphate/fructose-6-phosphate phosphoketolase: ET471_08940.
* D-Fructose 6-phosphate <=> D-Fructose 1,6-bisphosphate. Diphosphate + D-Fructose 6-phosphate <=> Orthophosphate + D-Fructose 1,6-bisphosphate (R00764, EC 2.7.1.90). Catalysed by diphosphate-dependent phosphofructokinase: ET471_15770; ATP-dependent phosphofructokinase / diphosphate-dependent phosphofructokinase: ET471_13345.
* D-Ribose 5-phosphate <=> 5-Phospho-alpha-D-ribose 1-diphosphate. ATP + D-Ribose 5-phosphate <=> AMP + 5-Phospho-alpha-D-ribose 1-diphosphate (R01049, EC 2.7.6.1). Catalysed by ribose-phosphate pyrophosphokinase: ET471_02405.
* L-Serine <=> O-Acetyl-L-serine. L-Serine + Acetyl-CoA <=> O-Acetyl-L-serine + CoA (R00586, EC 2.3.1.30). Catalysed by serine O-acetyltransferase: cysE (ET471_10910).
* Hydrogen sulfide + O-Acetyl-L-serine <=> Acetate + L-Cysteine. O-Acetyl-L-serine + Hydrogen sulfide <=> L-Cysteine + Acetate (R00897, EC 2.5.1.47). Catalysed by cysteine synthase: cysK (ET471_10915).
* L-Serine <=> 5,10-Methylenetetrahydromethanopterin. L-Serine + 5,6,7,8-Tetrahydromethanopterin <=> 5,10-Methylenetetrahydromethanopterin + Glycine + H2O (R09099, EC 2.1.2.1). Catalysed by glycine hydroxymethyltransferase: ET471_09225.
* 2-Phospho-D-glycerate <=> 3-Phospho-D-glycerate (R01518, EC 5.4.2.11). Catalysed by 2,3-bisphosphoglycerate-dependent phosphoglycerate mutase: ET471_03290.
* alpha-D-Glucose 6-phosphate <=> beta-D-Fructose 6-phosphate (R02740, EC 5.3.1.9). Catalysed by glucose-6-phosphate isomerase: ET471_06300.
* 2,3-Dihydroxytoluene <=> 2-Hydroxy-6-keto-2,4-heptadienoate. 2,3-Dihydroxytoluene + Oxygen <=> 2-Hydroxy-6-keto-2,4-heptadienoate (R04089, EC 1.13.11.2). Catalysed by catechol 2,3-dioxygenase: ET471_08955.
* 2-Dehydro-3-deoxy-D-gluconate <=> (4S)-4,6-Dihydroxy-2,5-dioxohexanoate. 2-Dehydro-3-deoxy-D-gluconate + NAD+ <=> (4S)-4,6-Dihydroxy-2,5-dioxohexanoate + NADH + H+ (R01542, EC 1.1.1.127). Catalysed by 2-dehydro-3-deoxy-D-gluconate 5-dehydrogenase: kduD (ET471_09690).
* L-Aspartate 4-semialdehyde <=> (2S,4S)-4-Hydroxy-2,3,4,5-tetrahydrodipicolinate. L-Aspartate 4-semialdehyde + Pyruvate <=> (2S,4S)-4-Hydroxy-2,3,4,5-tetrahydrodipicolinate + H2O (R10147, EC 4.3.3.7). Catalysed by 4-hydroxy-tetrahydrodipicolinate synthase: dapA (ET471_11575).
* 3-Oxopimeloyl-CoA <=> Glutaryl-CoA. 3-Oxopimeloyl-CoA + CoA <=> Glutaryl-CoA + Acetyl-CoA (R05586, EC 2.3.1.16). Catalysed by acetyl-CoA acyltransferase: ET471_15270.
* Ammonia <=> L-Glutamine. ATP + L-Glutamate + Ammonia <=> ADP + Orthophosphate + L-Glutamine (R00253, EC 6.3.1.2). Catalysed by glutamine synthetase: glnA (ET471_15965), glnA (ET471_15990).
* Acrylic acid <=> Acrylamide. Acrylic acid + Ammonia <=> Acrylamide + H2O (R05551, EC 3.5.1.4). Catalysed by amidase: ET471_04010.
* O-Succinyl-L-homoserine + Hydrogen sulfide <=> L-Homocysteine + Succinate (R01288, EC 2.5.1.48, 2.5.1.-). Catalysed by cystathionine gamma-synthase: ET471_02000, ET471_17335; O-succinylhomoserine sulfhydrylase: ET471_04025.
* Thiosulfate <=> Sulfite. Thiosulfate + Cyanide ion <=> Sulfite + Thiocyanate (R01931, EC 2.8.1.1). Catalysed by thiosulfate/3-mercaptopyruvate sulfurtransferase: ET471_08830, ET471_09740; thiosulfate sulfurtransferase: ET471_13670.
* D-Glucose 1-phosphate <=> UDP-glucose. UTP + D-Glucose 1-phosphate <=> Diphosphate + UDP-glucose (R00289, EC 2.7.7.9). Catalysed by UTP--glucose-1-phosphate uridylyltransferase: ET471_14025.
* UDP-glucose <=> UDP-glucuronate. UDP-glucose + H2O + 2 NAD+ <=> UDP-glucuronate + 2 NADH + 2 H+ (R00286, EC 1.1.1.22). Catalysed by UDPglucose 6-dehydrogenase: ET471_02995.
* O-Phospho-L-serine <=> L-Serine. O-Phospho-L-serine + H2O <=> L-Serine + Orthophosphate (R00582, EC 3.1.3.3). Catalysed by phosphoserine phosphatase: serB (ET471_12835).
* Ethanol <=> Acetaldehyde. Ethanol + NAD+ <=> Acetaldehyde + NADH + H+ (R00754, EC 1.1.1.1). Catalysed by acetaldehyde dehydrogenase / alcohol dehydrogenase: adhE.
* D-Fructose 1-phosphate <=> Glycerone phosphate. D-Fructose 1-phosphate <=> Glycerone phosphate + D-Glyceraldehyde (R02568, EC 4.1.2.13). Catalysed by fructose-bisphosphate aldolase, class II: fbaA, ET471_05665.
* alpha-D-Glucose <=> beta-D-Glucose (R01602, EC 5.1.3.3). Catalysed by aldose 1-epimerase: ET471_01300, ET471_12515.
* beta-D-Glucose <=> beta-D-Glucose 6-phosphate. ATP + beta-D-Glucose <=> ADP + beta-D-Glucose 6-phosphate (R01600, EC 2.7.1.2). Catalysed by glucokinase: ET471_10505, ET471_15785, ET471_17765.
* beta-D-Glucose <=> beta-D-Glucose 6-phosphate. Polyphosphate + beta-D-Glucose <=> Polyphosphate + beta-D-Glucose 6-phosphate (R02187, EC 2.7.1.63). Catalysed by polyphosphate glucokinase: ET471_08715, ET471_16000.
* alpha-D-Glucose <=> alpha-D-Glucose 6-phosphate. ATP + alpha-D-Glucose <=> ADP + alpha-D-Glucose 6-phosphate (R01786, EC 2.7.1.2). Catalysed by glucokinase: ET471_10505, ET471_15785, ET471_17765.
* alpha-D-Glucose <=> alpha-D-Glucose 6-phosphate. Polyphosphate + alpha-D-Glucose <=> Polyphosphate + alpha-D-Glucose 6-phosphate (R02189, EC 2.7.1.63). Catalysed by polyphosphate glucokinase: ET471_08715, ET471_16000.
* D-Glucose 1-phosphate <=> alpha-D-Glucose 6-phosphate (R00959, EC 5.4.2.2). Catalysed by phosphoglucomutase: ET471_06210.
* Butanal <=> Butanoyl-CoA. Butanal + CoA + NAD+ <=> Butanoyl-CoA + NADH + H+ (R01172, EC 1.2.1.10). Catalysed by acetaldehyde dehydrogenase / alcohol dehydrogenase: adhE.
* myo-Inositol <=> 2,4,6/3,5-Pentahydroxycyclohexanone. myo-Inositol + NAD+ <=> 2,4,6/3,5-Pentahydroxycyclohexanone + NADH + H+ (R01183, EC 1.1.1.18). Catalysed by myo-inositol 2-dehydrogenase / D-chiro-inositol 1-dehydrogenase: ET471_12590.
* Cholesterol <=> Cholest-4-en-3-one. Cholesterol + Oxygen <=> Cholest-4-en-3-one + Hydrogen peroxide (R01459, EC 1.1.3.6). Catalysed by cholesterol oxidase: ET471_15930.
* D-Glucuronate <=> D-Fructuronate (R01482, EC 5.3.1.12). Catalysed by glucuronate isomerase: uxaC.
* L-Homoserine <=> O-Phospho-L-homoserine. ATP + L-Homoserine <=> ADP + O-Phospho-L-homoserine (R01771, EC 2.7.1.39). Catalysed by homoserine kinase: ET471_01150.
* O-Phospho-L-homoserine <=> L-Threonine. O-Phospho-L-homoserine + H2O <=> L-Threonine + Orthophosphate (R01466, EC 4.2.3.1). Catalysed by threonine synthase: ET471_01155.
* L-Threonine <=> Glycine. L-Threonine <=> Glycine + Acetaldehyde (R00751, EC 4.1.2.48). Catalysed by threonine aldolase: ET471_05790.
* L-Homoserine <=> L-Aspartate 4-semialdehyde. L-Homoserine + NAD+ <=> L-Aspartate 4-semialdehyde + NADH + H+ (R01773, EC 1.1.1.3). Catalysed by homoserine dehydrogenase: ET471_01160.
* L-Homoserine <=> L-Aspartate 4-semialdehyde. L-Homoserine + NADP+ <=> L-Aspartate 4-semialdehyde + NADPH + H+ (R01775, EC 1.1.1.3). Catalysed by homoserine dehydrogenase: ET471_01160.
* L-Homoserine <=> O-Succinyl-L-homoserine. Succinyl-CoA + L-Homoserine <=> CoA + O-Succinyl-L-homoserine (R01777, EC 2.3.1.46). Catalysed by homoserine O-acetyltransferase/O-succinyltransferase: ET471_03395.
* L-Rhamnose <=> L-Rhamnulose (R02437, EC 5.3.1.14). Catalysed by L-rhamnose isomerase / sugar isomerase: rhaI (ET471_09465).
* L-Rhamnulose <=> L-Rhamnulose 1-phosphate. ATP + L-Rhamnulose <=> ADP + L-Rhamnulose 1-phosphate (R03014, EC 2.7.1.5). Catalysed by rhamnulokinase: ET471_02075.
* (S)-Lactate <=> Pyruvate. (S)-Lactate + NAD+ <=> Pyruvate + NADH + H+ (R00703, EC 1.1.1.27). Catalysed by L-lactate dehydrogenase: ET471_11740.
* D-Mannonate <=> D-Fructuronate. D-Mannonate + NAD+ <=> D-Fructuronate + NADH + H+ (R02454, EC 1.1.1.57). Catalysed by fructuronate reductase: ET471_02110.
* N-Succinyl-LL-2,6-diaminoheptanedioate <=> LL-2,6-Diaminoheptanedioate. N-Succinyl-LL-2,6-diaminoheptanedioate + H2O <=> Succinate + LL-2,6-Diaminoheptanedioate (R02734, EC 3.5.1.18). Catalysed by succinyl-diaminopimelate desuccinylase: ET471_10040.
* LL-2,6-Diaminoheptanedioate <=> meso-2,6-Diaminoheptanedioate (R02735, EC 5.1.1.7). Catalysed by diaminopimelate epimerase: ET471_11715.
* meso-2,6-Diaminoheptanedioate <=> L-Lysine. meso-2,6-Diaminoheptanedioate <=> L-Lysine + CO2 (R00451, EC 4.1.1.20). Catalysed by diaminopimelate decarboxylase: lysA (ET471_01165).
* D-Allose 6-phosphate <=> D-Allulose 6-phosphate (R09030, EC 5.3.1.6). Catalysed by ribose 5-phosphate isomerase B: ET471_10880.
* 7-Methyl-3-oxo-6-octenoyl-CoA <=> 5-Methylhex-4-enoyl-CoA + Acetyl-CoA. 7-Methyl-3-oxo-6-octenoyl-CoA + CoA <=> 5-Methylhex-4-enoyl-CoA + Acetyl-CoA (R08091, EC 2.3.1.16). Catalysed by acetyl-CoA acyltransferase: ET471_15270.
* 5-Methyl-3-oxo-4-hexenoyl-CoA <=> 3-Methylcrotonyl-CoA. 5-Methyl-3-oxo-4-hexenoyl-CoA + CoA <=> 3-Methylcrotonyl-CoA + Acetyl-CoA (R08095, EC 2.3.1.16). Catalysed by acetyl-CoA acyltransferase: ET471_15270.
* O-Phospho-L-serine <=> 3-Phosphonooxypyruvate. O-Phospho-L-serine + 2-Oxoglutarate <=> 3-Phosphonooxypyruvate + L-Glutamate (R04173, EC 2.6.1.52). Catalysed by phosphoserine aminotransferase: ET471_02970.
* 2,3,4,5-Tetrahydrodipicolinate <=> (2S,4S)-4-Hydroxy-2,3,4,5-tetrahydrodipicolinate. 2,3,4,5-Tetrahydrodipicolinate + NAD+ + H2O <=> (2S,4S)-4-Hydroxy-2,3,4,5-tetrahydrodipicolinate + NADH + H+ (R04198, EC 1.17.1.8). Catalysed by 4-hydroxy-tetrahydrodipicolinate reductase: ET471_11535.
* 2,3,4,5-Tetrahydrodipicolinate <=> (2S,4S)-4-Hydroxy-2,3,4,5-tetrahydrodipicolinate. 2,3,4,5-Tetrahydrodipicolinate + NADP+ + H2O <=> (2S,4S)-4-Hydroxy-2,3,4,5-tetrahydrodipicolinate + NADPH + H+ (R04199, EC 1.17.1.8). Catalysed by 4-hydroxy-tetrahydrodipicolinate reductase: ET471_11535.
* 2,3,4,5-Tetrahydrodipicolinate <=> N-Succinyl-2-L-amino-6-oxoheptanedioate. Succinyl-CoA + 2,3,4,5-Tetrahydrodipicolinate + H2O <=> CoA + N-Succinyl-2-L-amino-6-oxoheptanedioate (R04365, EC 2.3.1.117). Catalysed by 2,3,4,5-tetrahydropyridine-2,6-dicarboxylate N-succinyltransferase: dapD (ET471_10035).
* N-Succinyl-LL-2,6-diaminoheptanedioate <=> N-Succinyl-2-L-amino-6-oxoheptanedioate. N-Succinyl-LL-2,6-diaminoheptanedioate + 2-Oxoglutarate <=> N-Succinyl-2-L-amino-6-oxoheptanedioate + L-Glutamate (R04475, EC 2.6.1.17). Catalysed by acetylornithine/N-succinyldiaminopimelate aminotransferase: ET471_12135; N-succinyldiaminopimelate aminotransferase: dapC (ET471_10340).
* 3-Sulfocatechol <=> 2-Hydroxymuconate. 3-Sulfocatechol + Oxygen + H2O <=> 2-Hydroxymuconate + Sulfite (R07795, EC 1.13.11.2). Catalysed by catechol 2,3-dioxygenase: ET471_08955.
* trans-3-Chloro-2-propene-1-ol <=> trans-3-Chloroallyl aldehyde. trans-3-Chloro-2-propene-1-ol + NAD+ <=> trans-3-Chloroallyl aldehyde + NADH + H+ (R05233, EC 1.1.1.1). Catalysed by acetaldehyde dehydrogenase / alcohol dehydrogenase: adhE.
* cis-3-Chloro-2-propene-1-ol <=> cis-3-Chloroallyl aldehyde. cis-3-Chloro-2-propene-1-ol + NAD+ <=> cis-3-Chloroallyl aldehyde + NADH + H+ (R05234, EC 1.1.1.1). Catalysed by acetaldehyde dehydrogenase / alcohol dehydrogenase: adhE.
* 3-Vinylcatechol <=> 2-Hydroxy-6-oxoocta-2,4,7-trienoate. 3-Vinylcatechol + Oxygen <=> 2-Hydroxy-6-oxoocta-2,4,7-trienoate (R05404, EC 1.13.11.2). Catalysed by catechol 2,3-dioxygenase: ET471_08955.
* Benzoylacetyl-CoA <=> Benzoyl-CoA. Benzoylacetyl-CoA + CoA <=> Benzoyl-CoA + Acetyl-CoA (R05506, EC 2.3.1.16). Catalysed by acetyl-CoA acyltransferase: ET471_15270.
* Phenylpropanoate <=> cis-3-(Carboxy-ethyl)-3,5-cyclo-hexadiene-1,2-diol. Phenylpropanoate + Oxygen + NADH + H+ <=> cis-3-(Carboxy-ethyl)-3,5-cyclo-hexadiene-1,2-diol + NAD+ (R06782, EC 1.14.12.19). Catalysed by 3-phenylpropionate/trans-cinnamate dioxygenase ferredoxin reductase component: ET471_03665, ET471_09155; 3-phenylpropionate/trans-cinnamate dioxygenase ferredoxin component: ET471_12325.
* 4-Chlorocatechol <=> 5-Chloro-2-hydroxymuconic semialdehyde. 4-Chlorocatechol + Oxygen <=> 5-Chloro-2-hydroxymuconic semialdehyde (R05406, EC 1.13.11.2). Catalysed by catechol 2,3-dioxygenase: ET471_08955.
* D-Mannonate <=> 2-Dehydro-3-deoxy-D-gluconate. D-Mannonate <=> 2-Dehydro-3-deoxy-D-gluconate + H2O (R05606, EC 4.2.1.8). Catalysed by mannonate dehydratase: uxuA (ET471_02105).
* 1-Hydroxymethylnaphthalene <=> 1-Naphthaldehyde. 1-Hydroxymethylnaphthalene + NAD+ <=> 1-Naphthaldehyde + NADH + H+ (R06917, EC 1.1.1.1). Catalysed by acetaldehyde dehydrogenase / alcohol dehydrogenase: adhE.
* (2-Naphthyl)methanol <=> 2-Naphthaldehyde. (2-Naphthyl)methanol + NAD+ <=> 2-Naphthaldehyde + NADH + H+ (R06927, EC 1.1.1.1). Catalysed by acetaldehyde dehydrogenase / alcohol dehydrogenase: adhE.
* 2-Phenylacetamide <=> Phenylacetic acid. 2-Phenylacetamide + H2O <=> Phenylacetic acid + Ammonia (R02540, EC 3.5.1.4). Catalysed by amidase: ET471_04010.
* Benzamide <=> Benzoate. Benzamide + H2O <=> Benzoate + Ammonia (R05590, EC 3.5.1.4). Catalysed by amidase: ET471_04010.
* L-Fucose <=> L-Fucono-1,5-lactone. L-Fucose + NAD+ <=> L-Fucono-1,5-lactone + NADH + H+ (R08926, EC 1.1.1.122). Catalysed by D-threo-aldose 1-dehydrogenase: ET471_16995.
* 1D-chiro-Inositol <=> 1-Keto-D-chiro-inositol. 1D-chiro-Inositol + NAD+ <=> 1-Keto-D-chiro-inositol + NADH + H+ (R09951, EC 1.1.1.369). Catalysed by myo-inositol 2-dehydrogenase / D-chiro-inositol 1-dehydrogenase: ET471_12590.
* Methanesulfonic acid <=> Sulfite. Methanesulfonic acid + Reduced FMN + Oxygen <=> FMN + Sulfite + H2O + Formaldehyde (R10206, EC 1.14.14.34, 1.14.14.5). Catalysed by FMN reductase: ET471_14130, ET471_15665; alkanesulfonate monooxygenase: ET471_03875, ET471_07590, ET471_17430.
* 3,24-Dioxocholest-4-en-26-oyl-CoA <=> 3-Oxochol-4-en-24-oyl-CoA. 3,24-Dioxocholest-4-en-26-oyl-CoA + CoA <=> 3-Oxochol-4-en-24-oyl-CoA + Propanoyl-CoA (R13467, EC 2.3.1.16). Catalysed by acetyl-CoA acyltransferase: ET471_15270.
* 3,22-Dioxochol-4-en-24-oyl-CoA <=> 3-Oxopregnene-20-carboxyl-CoA. 3,22-Dioxochol-4-en-24-oyl-CoA + CoA <=> 3-Oxopregnene-20-carboxyl-CoA + Acetyl-CoA (R13471, EC 2.3.1.16). Catalysed by acetyl-CoA acyltransferase: ET471_15270.
* 3-[(3aS,4S,5R,7aS)-5-Hydroxy-7a-methyl-1-oxooctahydro-1H-inden-4-yl]-3-oxopropanoyl-CoA <=> (3aS,4S,5R,7aS)-5-Hydroxy-7a-methyl-1-oxooctahydro-1H-indene-4-carboxyl-CoA + Acetyl-CoA. 3-[(3aS,4S,5R,7aS)-5-Hydroxy-7a-methyl-1-oxooctahydro-1H-inden-4-yl]-3-oxopropanoyl-CoA + CoA <=> (3aS,4S,5R,7aS)-5-Hydroxy-7a-methyl-1-oxooctahydro-1H-indene-4-carboxyl-CoA + Acetyl-CoA (R13479, EC 2.3.1.16). Catalysed by acetyl-CoA acyltransferase: ET471_15270.
* 9-Carboxy-6-methyl-3,7-dioxononanoyl-CoA <=> 7-Carboxy-4-methyl-5-oxoheptanoyl-CoA. 9-Carboxy-6-methyl-3,7-dioxononanoyl-CoA + CoA <=> 7-Carboxy-4-methyl-5-oxoheptanoyl-CoA + Acetyl-CoA (R13483, EC 2.3.1.16). Catalysed by acetyl-CoA acyltransferase: ET471_15270.

Modules complete in this genome
* Pentose phosphate pathway (Pentose phosphate cycle) (M00004)
* Pentose phosphate pathway, oxidative phase, glucose-6P => ribulose-5P (M00006)
* Pentose phosphate pathway, non-oxidative phase, fructose-6P => ribose-5P (M00007)
* Phosphate acetyltransferase-acetate kinase pathway, acetyl-CoA => acetate (M00579)
* Methylcitrate cycle (M00982)
